L-isoleucine biosynthesis V in an organism or community that the file does not name
Subsystem of SGB_010 (petemeng/metagenomics-best-practices), a genome-scale metabolic model of an organism or community that the file does not name. It holds 7 reactions and 4 genes.

1. Acetate:CoA ligase (AMP-forming) (rxn00175_c0), EC 6.2.1.1
   ATP + CoA + Acetate -> PPi + H+ + AMP + Acetyl-CoA  (cytosol)

2. ATP:acetate adenylyltransferase (rxn00226_c0), EC 6.2.1.1
   ATP + Acetate -> PPi + Acetyl adenylate  (cytosol)

3. acetyl adenylate:CoA acetyltransferase (rxn00176_c0), EC 6.2.1.1
   CoA + Acetyl adenylate -> H+ + AMP + Acetyl-CoA  (cytosol)

4. L-Leucine:2-oxoglutarate aminotransferase (rxn00806_c0), EC 2.6.1.42
   2-Oxoglutarate + L-Leucine <-> L-Glutamate + 4MOP  (cytosol)
   Genes: SGB_010__k141_30050_81

5. L-Valine:2-oxoglutarate aminotransferase (rxn00903_c0), EC 2.6.1.42
   2-Oxoglutarate + L-Valine <-> L-Glutamate + 3-Methyl-2-oxobutanoate  (cytosol)
   Genes: SGB_010__k141_30050_81

6. L-Isoleucine:2-oxoglutarate aminotransferase (rxn01575_c0), EC 2.6.1.42
   2-Oxoglutarate + L-Isoleucine <-> L-Glutamate + 3MOP  (cytosol)
   Genes: SGB_010__k141_30050_81

7. 2-oxobutanoate:ferredoxin 2-oxidoreductase (CoA-propionylating) (rxn05940_c0), EC 1.2.7.1
   CoA + 2-Oxobutyrate + 2 Oxidizedferredoxin -> H+ + CO2 + Propionyl-CoA + 2 Reducedferredoxin  (cytosol)
   Genes: SGB_010__k141_34457_20 and SGB_010__k141_34457_22 and SGB_010__k141_34457_23

Genes: SGB_010__k141_30050_81, SGB_010__k141_34457_20, SGB_010__k141_34457_22, SGB_010__k141_34457_23